Reactions with no subsystem in an organism or community that the file does not name
Subsystem of OcolligataOC4 (maureencarey/paradigm), a genome-scale metabolic model of an organism or community that the file does not name. It holds 44 reactions and 17 genes.

reaction | equation | compartment | EC | gene rule | PMID
GRXR: Glutaredoxin reductase | Glutaredoxin (oxidized) + 2 Reduced glutathione -> Glutaredoxin (reduced) + Oxidized glutathione | cytosol | 1.8.4.2 | M896_021740-t26_1-p1 or M896_052020-t26_1-p1 | -
4M2OPLOXRD: 4-Methyl-2-oxopentanoate:lipoamide oxidoreductase(decarboxylating and acceptor-2-methylpropanoylating) | 4-Methyl-2-oxopentanoate + H+ + Lipoamide -> S-(3-Methylbutanoyl)-dihydrolipoamide + CO2 | cytosol | 1.2.4.4 | M896_041630-t26_1-p1 | -
IDPmc: Inorganic pyrophosphatase | H2O + Diphosphate -> 2 Phosphate | cytosol | - | M896_050270-t26_1-p1 | -
ALCDH_nadp_hic: Alcohol dehydrogenase (ethanol, NADP), chloroplast | Acetaldehyde + H+ + NADPH -> Ethanol + NADP+ | cytosol | - | M896_010870-t26_1-p1 | -
GCLDHc: Glycolate dehydrogenase | Oxidized ferredoxin + Glycolate -> Reduced ferredoxin + Glyoxylate | cytosol | - | M896_080560-t26_1-p1 | -
DXHPScmc: Deoxyhypusine synthase  cytosolicmitochondrial | H2O + Ubiquinone 6 + Spermidine -> 1 3 Diaminopropane + 4-Aminobutanal + Ubiquinol 6 | cytosol | - | M896_100370-t26_1-p1 | -
ATGDmc: ATP:GDP phosphotransferase, mitochondria | ATP + GDP + H+ -> ADP + GTP | cytosol | - | M896_070590-t26_1-p1 | -
HEMEOMOmc: Heme O monooxygenase  mitochondrial | Heme O C49H56FeN4O5 + NADH + O2 -> H2O + Heme A C49H55FeN4O6 + NAD+ | cytosol | - | M896_080560-t26_1-p1 | -
ATDGDmc: ATP:dGDP phosphotransferase, mitochondria | ATP + DGDP + H+ -> ADP + DGTP | cytosol | - | M896_070590-t26_1-p1 | -
FBAhc: Fructose-bisphosphate aldolase | Beta-D-Fructose 1,6-bisphosphate -> Dihydroxyacetone phosphate + Glyceraldehyde 3-phosphate | cytosol | - | M896_010100-t26_1-p1 | -
FBA3hic: Sedoheptulose 1,7-bisphosphate D-glyceraldehyde-3-phosphate-lyase | Dihydroxyacetone phosphate + D-Erythrose 4-phosphate -> Sedoheptulose 1,7-bisphosphate | cytosol | - | M896_010100-t26_1-p1 | -
G3POc: Glycerol-3-phosphate oxidase | Dihydroxyacetone phosphate + Hydrogen peroxide -> Glycerol 3-phosphate + O2 | cytosol | - | M896_050800-t26_1-p1 | -
PDHam2hic: Pyruvate dehydrogenase (lipoamide), chloroplast irreversible | 2-(alpha-Hydroxyethyl)thiamine diphosphate + Lipoamide -> S-Acetyldihydrolipoamide + Thiamine diphosphate | cytosol | - | M896_041630-t26_1-p1 and M896_100510-t26_1-p1 | -
MOD_4mopc: 3-methyl-2-oxobutanoate dehydrogenase, 4-Methyl-2-oxopentanoate transforming | 4-Methyl-2-oxopentanoate + H+ + Thiamine diphosphate -> 3-Methyl-1-hydroxybutyl-ThPP + CO2 | cytosol | - | M896_041630-t26_1-p1 | -
MOD_3mhtppc: 3-methyl-2-oxobutanoate dehydrogenase, 3-Methyl-1-hydroxybutyl-ThPP transforming | 3-Methyl-1-hydroxybutyl-ThPP + Lipoamide -> S-(3-Methylbutanoyl)-dihydrolipoamide + Thiamine diphosphate | cytosol | - | M896_041630-t26_1-p1 | -
MODc: 3-methyl-2-oxobutanoate dehydrogenase | 3-Methyl-2-oxobutanoate + H+ + Thiamine diphosphate -> 2-Methyl-1-hydroxypropyl-ThPP + CO2 | cytosol | - | M896_041630-t26_1-p1 | -
MOD_2mhopc: 3-methyl-2-oxobutanoate dehydrogenase, 2-Methyl-1-hydroxypropyl-ThPP transforming | 2-Methyl-1-hydroxypropyl-ThPP + Lipoamide -> S-(2-Methylpropanoyl)-dihydrolipoamide + Thiamine diphosphate | cytosol | - | M896_041630-t26_1-p1 | -
MOD_3mopc: 3-methyl-2-oxobutanoate dehydrogenase, 3-Methyl-2-oxopentanoate transforming | (S)-3-Methyl-2-oxopentanoate + H+ + Thiamine diphosphate -> 2-Methyl-1-hydroxybutyl-ThPP + CO2 | cytosol | - | M896_041630-t26_1-p1 | -
MOD_2mbdhlc: 3-methyl-2-oxobutanoate dehydrogenase, 2-Methyl-1-hydroxybutyl-ThPP transforming | 2-Methyl-1-hydroxybutyl-ThPP + Lipoamide -> S-(2-Methylbutanoyl)-dihydrolipoamide + Thiamine diphosphate | cytosol | - | M896_041630-t26_1-p1 | -
PDHam2mic: Pyruvate dehydrogenase (lipoamide), mitochondrial irreversible | 2-(alpha-Hydroxyethyl)thiamine diphosphate + Lipoamide -> S-Acetyldihydrolipoamide + Thiamine diphosphate | cytosol | - | (M896_041630-t26_1-p1 and M896_100510-t26_1-p1) or M896_041630-t26_1-p1 | -
CRETINOLPMTACTc: Palmitoyl-CoA:retinol O-acyltransferase (cis-retinol) | Palmitoyl-CoA (n-C16:0CoA) + 11-cis-Retinol -> CoA + 11-cis-Retinyl palmitate | cytosol | - | M896_050230-t26_1-p1 | -
RETINOLACACTc: Acetyl-CoA:retinol O-acyltransferase | Acetyl-CoA + All-trans-Retinol -> CoA + All-trans-Retinyl acetate | cytosol | - | M896_050230-t26_1-p1 | -
G12MT1gc: Glycolipid 1 2 alpha D mannosyltransferase  Golgi apparatus | GDP-D-mannose + alpha D mannosyl 2 beta D mannosyl diacetylchitobiosyldiphosphodolichol -> GDP + H+ + alpha D mannosyl 3 beta D mannosyl diacetylchitodiphosphodolichol | cytosol | - | M896_041600-t26_1-p1 | -
G12MT2gc: Glycolipid 1 2 alpha D mannosyltransferase  Golgi apparatus | GDP-D-mannose + alpha D mannosyl 3 beta D mannosyl diacetylchitodiphosphodolichol -> GDP + H+ + alpha D Mannosyl 4 beta D mannosyl diacetylchitobiosyldiphosphodolichol | cytosol | - | M896_041600-t26_1-p1 | -
TRETINOLPMTACTc: Palmitoyl-CoA:retinol O-acyltransferase (trans-retinol) | Palmitoyl-CoA (n-C16:0CoA) + All-trans-Retinol -> CoA + All-trans-Retinyl palmitate | cytosol | - | M896_050230-t26_1-p1 | -
OHPHM6nc: OHPHM6n | 2-Octaprenyl-6-hydroxyphenol (5 repeating units) + S-Adenosyl-L-methionine -> 2-Octaprenyl-6-methoxyphenol (5 repeating units) + S-Adenosyl-L-homocysteine + H+ | cytosol | - | M896_040920-t26_1-p1 | -
DOLPMMerc: Dolichyl phosphate mannose  protein mannosyltransferase  endoplasmic reticular | Dolichyl phosphate D mannose -> Dolichol phosphate C15H27O4P + H+ + Mannan | cytosol | - | (M896_021260-t26_1-p1 and M896_021260-t26_1-p1) or M896_021260-t26_1-p1 | -
PGKhc: Phosphoglycerate kinase, chloroplast | 3-Phospho-D-glyceroyl phosphate + ADP -> 3-Phospho-D-glycerate + ATP | cytosol | - | M896_012260-t26_1-p1 | -
GLYATxc: Acetyl-CoA:glycine C-acetyltransferase | Acetyl-CoA + Glycine -> L-2-Amino-3-oxobutanoate + CoA + H+ | cytosol | - | M896_020050-t26_1-p1 | -
FBAfc: Fructose-bisphosphate aldolase, flagellar | Beta-D-Fructose 1,6-bisphosphate -> Dihydroxyacetone phosphate + Glyceraldehyde 3-phosphate | cytosol | - | M896_010100-t26_1-p1 | -
FBAmc: Fructose-bisphosphate aldolase, mitochondria | Beta-D-Fructose 1,6-bisphosphate -> Dihydroxyacetone phosphate + Glyceraldehyde 3-phosphate | cytosol | - | M896_010100-t26_1-p1 | -
IDPhc: Inorganic diphosphatase | H2O + Diphosphate -> 2 Phosphate | cytosol | - | M896_050270-t26_1-p1 | -
protein_biomass: protein aggregate reaction for biomass | 0.1364 L-Alanyl-tRNA(Ala) + 0.1349 L-Arginyl-tRNA(Arg) + 0.6245 L-Asparaginyl-tRNA(Asn) + 0.2994 L-Aspartyl-tRNA(Asp) + 0.0674 L-Cysteinyl-tRNA(Cys) + 0.1 N Formylmethionyl tRNA + 0.1353 L-Glutaminyl-tRNA(Gln) + 0.3505 L-Glutamyl-tRNA(Glu) + 0.1827 Glycyl-tRNA(Gly) + 0.1063 L-Histidyl-tRNA(His) + 0.3566 L-Isoleucyl-tRNA(Ile) + 0.3405 L-Leucyl-tRNA(Leu) + 0.5124 L-Lysine-tRNA (Lys) + 0.1019 L-Methionyl-tRNA (Met) + 0.1823 L-Phenylalanyl-tRNA(Phe) + 0.1085 L-Prolyl-tRNA(Pro) + 0.3055 L-Seryl-tRNA(Ser) + 0.2045 L-Threonyl-tRNA(Thr) + 0.02095 L-Tryptophanyl-tRNA(Trp) + 0.1379 L-Tyrosyl-tRNA(Tyr) + 0.203 L-Valyl-tRNA(Val) -> protein | cytosol | - | - | -
dgl_prod4 | 1 2 Diacyl sn glycerol ditetradec 7 enoyl n C141 -> diacyl - phosphatidylglycerol (total) | cytosol | - | - | -
lipid_biomass: lipid aggregate reaction for biomass | 0.2 acyl - phosphatidylglycerol (total) + 4 diacyl - phosphatidylglycerol (total) + 35 Phosphatidylcholine (total) + 18 Phosphatidylethanolamine (total) + 1.5 Phosphatidylglycerol (total) + 4.25 Phosphatidylinositol (total) + 0.519 holesterol + 14 Sphingomyelin (generic) + 1.5 triacylglycerols (total) -> lipid | cytosol | - | - | -
dgl_prod8 | 1 2 Diacyl sn glycerol dioctadec 11 enoyl n C181 -> diacyl - phosphatidylglycerol (total) | cytosol | - | - | -
dgl_prod3 | 1 2 Diacyl sn glycerol ditetradecanoyl n C140 -> diacyl - phosphatidylglycerol (total) | cytosol | - | - | -
dgl_prod7 | 1 2 Diacyl sn glycerol dioctadecanoyl n C180 -> diacyl - phosphatidylglycerol (total) | cytosol | - | - | -
dgl_prod2 | 1 2 Diacyl sn glycerol didodecanoyl n C120 -> diacyl - phosphatidylglycerol (total) | cytosol | - | - | -
dgl_prod6 | 1 2 Diacyl sn glycerol dihexadec 9 enoyl n C161 -> diacyl - phosphatidylglycerol (total) | cytosol | - | - | -
dgl_prod1 | diacylglycerols (total) -> diacyl - phosphatidylglycerol (total) | cytosol | - | - | -
dgl_prod5 | 1 2 Diacyl sn glycerol dihexadecanoyl n C160 -> diacyl - phosphatidylglycerol (total) | cytosol | - | - | -
CYSLY3: Cysteine lyase (nadph) | L-Cysteine + H+ + NADPH -> L-Alanine + Hydrogen sulfide + NADP+ | cytosol | - | - | -
generic_biomass | 0.1364 L-Alanine + 0.1349 L-Arginine + 0.6245 L-Asparagine + 0.2994 L-Aspartate + 60.01 ATP + 0.0674 L-Cysteine + 0.1353 L-Glutamine + 0.3505 L-Glutamate + 0.1827 Glycine + 0.1063 L-Histidine + 0.3566 L-Isoleucine + 0.3405 L-Leucine + 0.5124 L-Lysine + 0.1019 L-Methionine + 0.1823 L-Phenylalanine + 0.1085 L-Proline + 0.3055 L-Serine + 0.2045 L-Threonine + 0.02095 L-Tryptophan + 0.1379 L-Tyrosine + 0.203 L-Valine -> 59.81 ADP + biomass + 59.81 H+ + 59.806 Phosphate | cytosol | - | - | -